# Terpenoid backbone biosynthesis - Rhodococcus sp. PBTS 1
KEGG pathway rhu00900
Organism: Rhodococcus sp. PBTS 1 (Prokaryotes > Bacteria > Actinomycetota > Rhodococcus)
Projected from a reference pathway through KEGG orthologs, so not all of it need apply to this organism.
Class: Metabolism > Metabolism of terpenoids and polyketides

C5 isoprenoid biosynthesis, non-mevalonate pathway (module M00096, complete in this genome)
1) D-Glyceraldehyde 3-phosphate + Pyruvate <=> 1-Deoxy-D-xylulose 5-phosphate. Pyruvate + D-Glyceraldehyde 3-phosphate <=> 1-Deoxy-D-xylulose 5-phosphate + CO2 (R05636, EC 2.2.1.7). Catalysed by 1-deoxy-D-xylulose-5-phosphate synthase: dxs (A3Q40_01532).
2) 1-Deoxy-D-xylulose 5-phosphate => 2-C-Methyl-D-erythritol 4-phosphate. 2-C-Methyl-D-erythritol 4-phosphate + NADP+ <=> 1-Deoxy-D-xylulose 5-phosphate + NADPH + H+ (R05688, EC 1.1.1.267). Catalysed by 1-deoxy-D-xylulose-5-phosphate reductoisomerase: dxr (A3Q40_01385).
3) 2-C-Methyl-D-erythritol 4-phosphate => 4-(Cytidine 5'-diphospho)-2-C-methyl-D-erythritol. 2-C-Methyl-D-erythritol 4-phosphate + CTP <=> 4-(Cytidine 5'-diphospho)-2-C-methyl-D-erythritol + Diphosphate (R05633, EC 2.7.7.60). Catalysed by 2-C-methyl-D-erythritol 4-phosphate cytidylyltransferase: ispD (A3Q40_03238).
4) 4-(Cytidine 5'-diphospho)-2-C-methyl-D-erythritol => 2-Phospho-4-(cytidine 5'-diphospho)-2-C-methyl-D-erythritol. 4-(Cytidine 5'-diphospho)-2-C-methyl-D-erythritol + ATP <=> 2-Phospho-4-(cytidine 5'-diphospho)-2-C-methyl-D-erythritol + ADP (R05634, EC 2.7.1.148). Catalysed by 4-diphosphocytidyl-2-C-methyl-D-erythritol kinase: ispE (A3Q40_02545).
5) 2-Phospho-4-(cytidine 5'-diphospho)-2-C-methyl-D-erythritol => 2-C-Methyl-D-erythritol 2,4-cyclodiphosphate. 2-Phospho-4-(cytidine 5'-diphospho)-2-C-methyl-D-erythritol <=> 2-C-Methyl-D-erythritol 2,4-cyclodiphosphate + CMP (R05637, EC 4.6.1.12). Catalysed by 2-C-methyl-D-erythritol 2,4-cyclodiphosphate synthase: ispF (A3Q40_03237).
6) 2-C-Methyl-D-erythritol 2,4-cyclodiphosphate => 1-Hydroxy-2-methyl-2-butenyl 4-diphosphate. 2-C-Methyl-D-erythritol 2,4-cyclodiphosphate + 2 Reduced ferredoxin <=> 1-Hydroxy-2-methyl-2-butenyl 4-diphosphate + H2O + 2 Oxidized ferredoxin (R08689, EC 1.17.7.1). Catalysed by (E)-4-hydroxy-3-methylbut-2-enyl-diphosphate synthase: ispG (A3Q40_01387). Alternatively: 1-Hydroxy-2-methyl-2-butenyl 4-diphosphate + H2O + Oxidized flavodoxin <=> 2-C-Methyl-D-erythritol 2,4-cyclodiphosphate + Reduced flavodoxin (R10859, EC 1.17.7.3). Catalysed by (E)-4-hydroxy-3-methylbut-2-enyl-diphosphate synthase: ispG.
7) 1-Hydroxy-2-methyl-2-butenyl 4-diphosphate => Isopentenyl diphosphate. 1-Hydroxy-2-methyl-2-butenyl 4-diphosphate + 2 Reduced ferredoxin + 2 H+ <=> Isopentenyl diphosphate + 2 Oxidized ferredoxin + H2O (R05884, EC 1.17.7.4). Catalysed by 4-hydroxy-3-methylbut-2-en-1-yl diphosphate reductase: ispH1 (A3Q40_02378).
8) Isopentenyl diphosphate <=> Dimethylallyl diphosphate (R01123, EC 5.3.3.2). Catalysed by isopentenyl-diphosphate Delta-isomerase: idi (A3Q40_02437).

C10-C20 isoprenoid biosynthesis, bacteria (module M00364, complete in this genome)
1) Dimethylallyl diphosphate + Isopentenyl diphosphate => Geranyl diphosphate. Dimethylallyl diphosphate + Isopentenyl diphosphate <=> Diphosphate + Geranyl diphosphate (R01658, EC 2.5.1.1). Catalysed by geranylgeranyl diphosphate synthase, type I: A3Q40_01198.
2) Geranyl diphosphate + Isopentenyl diphosphate => trans,trans-Farnesyl diphosphate. Geranyl diphosphate + Isopentenyl diphosphate <=> Diphosphate + trans,trans-Farnesyl diphosphate (R02003, EC 2.5.1.10). Catalysed by geranylgeranyl diphosphate synthase, type I: A3Q40_01198.
3) trans,trans-Farnesyl diphosphate + Isopentenyl diphosphate => Geranylgeranyl diphosphate. trans,trans-Farnesyl diphosphate + Isopentenyl diphosphate <=> Diphosphate + Geranylgeranyl diphosphate (R02061, EC 2.5.1.29). Catalysed by geranylgeranyl diphosphate synthase, type I: A3Q40_01198.

Further reactions
- Acetyl-CoA <=> Acetoacetyl-CoA. 2 Acetyl-CoA <=> CoA + Acetoacetyl-CoA (R00238, EC 2.3.1.9). Catalysed by acetyl-CoA C-acetyltransferase: fadI (A3Q40_00061), fadA_2 (A3Q40_03543), A3Q40_01670, fadA_1 (A3Q40_02406), A3Q40_02412, bktB (A3Q40_03010), A3Q40_03894, A3Q40_00997.
- Geranyl diphosphate + Isopentenyl diphosphate => 2-cis,6-trans-Farnesyl diphosphate. Geranyl diphosphate + Isopentenyl diphosphate <=> 2-cis,6-trans-Farnesyl diphosphate + Diphosphate (R08528, EC 2.5.1.68). Catalysed by short-chain Z-isoprenyl diphosphate synthase: uppS (A3Q40_02392).
- 1-Hydroxy-2-methyl-2-butenyl 4-diphosphate => Dimethylallyl diphosphate. Dimethylallyl diphosphate + 2 Oxidized ferredoxin + H2O <=> 1-Hydroxy-2-methyl-2-butenyl 4-diphosphate + 2 Reduced ferredoxin + 2 H+ (R08210, EC 1.17.7.4). Catalysed by 4-hydroxy-3-methylbut-2-en-1-yl diphosphate reductase: ispH1.
- trans,trans-Farnesyl diphosphate => di-trans,poly-cis-Undecaprenyl diphosphate. trans,trans-Farnesyl diphosphate + 8 Isopentenyl diphosphate <=> di-trans,poly-cis-Undecaprenyl diphosphate + 8 Diphosphate (R06447, EC 2.5.1.31). Catalysed by undecaprenyl diphosphate synthase: A3Q40_01073.

Modules complete in this genome
- C10-C20 isoprenoid biosynthesis, bacteria (M00364)
- C10-C20 isoprenoid biosynthesis, archaea (M00365)
- C5 isoprenoid biosynthesis, non-mevalonate pathway (M00096)
